One subsystem of gapseq_com (YunliEricHsieh/IMIC), a genome-scale metabolic model of an organism or community that the file does not name: 10 reactions and 22 genes.
The model file names no subsystems; reactions are grouped by the subsystem or pathway that their identifiers have in BiGG, VMH, KEGG or MetaCyc, so a group may be only a fragment of its pathway.

1. sn-Glycerol-3-phosphate:NAD+ 2-oxidoreductase
   H+-c0 + NADH-c0 + Glycerone-phosphate-c0 -> Glycerol-3-phosphate-c0 + NAD-c0  (c 8)
   Genes: HLX50_12310

2. sn-Glycerol-3-phosphate:NADP+ 2-oxidoreductase
   H+-c0 + NADPH-c0 + Glycerone-phosphate-c0 -> NADP-c0 + Glycerol-3-phosphate-c0  (c 8)
   Genes: HLX50_05895

3. alpha-D-Glucose 1-phosphate 1,6-phosphomutase
   Glucose-1-phosphate-c0 -> D-glucose-6-phosphate-c0  (c 8)
   Genes: HLX50_01005

4. alpha-D-Glucose 1-phosphate 1,6-phosphomutase
   D-glucose-6-phosphate-c0 -> Glucose-1-phosphate-c0  (c 8)
   Genes: HLX50_05355 or HLX50_09775 or HLX50_10420 or HLX50_18945 or HLX50_19225

5. alpha-D-glucose 1,6-phosphomutase
   Glucose-1-phosphate-c0 -> beta-D-Glucose 6-phosphate-c0  (c 8)
   Genes: HLX50_02800 or HLX50_04975 or HLX50_07435 or HLX50_10565 or HLX50_15330 or HLX50_19340 or HLX50_21555

6. alpha-D-glucose 1,6-phosphomutase
   beta-D-Glucose 6-phosphate-c0 -> Glucose-1-phosphate-c0  (c 8)
   Genes: HLX50_02025

7. D-Ribose 1,5-phosphomutase
   Ribose 1-phosphate-c0 -> ribose-5-phosphate-c0  (c 8)
   Genes: HLX50_10720

8. D-Ribose 1,5-phosphomutase
   ribose-5-phosphate-c0 -> Ribose 1-phosphate-c0  (c 8)
   Genes: HLX50_15205 and HLX50_21835

9. alpha-D-Hexose 1-phosphate 1,6-phosphomutase
   alpha-D-Hexose 1-phosphate-c0 -> alpha-D-Hexose 6-phosphate-c0  (c 8)
   Genes: HLX50_08110

10. alpha-D-Hexose 1-phosphate 1,6-phosphomutase
   alpha-D-Hexose 6-phosphate-c0 -> alpha-D-Hexose 1-phosphate-c0  (c 8)
   Genes: HLX50_04175 and HLX50_04180

Subsystem: glucosylglycerol biosynthesis